Histidine metabolism in Mycobacterium bovis BCG str. Korea 1168P
Subsystem of Path2Models BMID000000142369, a genome-scale metabolic model of Mycobacterium bovis BCG str. Korea 1168P. It holds 11 reactions and 13 genes.
The model assigns no subsystems; reactions are grouped by the KEGG pathway of their KEGG reaction, so a group may be only a fragment of its pathway. Arrows are two-way because the pipeline did not curate directions.

- H2O + N(tele)-methylhistaminium + dioxygen <=> NH4(+) + hydrogen peroxide + 1-methylimidazole-4-acetaldehyde in the intracellular. N-Methylhistamine:oxygen oxidoreductase (deaminating) (copper-containing) (EC 1.4.3.4), encoded by K60_032900.
- ATP + 5-phosphoribosyl diphosphate <=> diphosphate(3-) + 1-(5-phospho-D-ribosyl)-ATP in the intracellular. 1-(5-phospho-D-ribosyl)-ATP:diphosphate phospho-alpha-D-ribosyl-transferase (EC 2.4.2.17), encoded by K60_022010.
- H(+) + diphosphate(3-) + 1-(5-phosphoribosyl)-5'-AMP <=> 1-(5-phospho-D-ribosyl)-ATP + H2O in the intracellular. Phosphoribosyl-ATP pyrophosphohydrolase (EC 3.6.1.31), encoded by K60_022020.
- 3-(imidazol-4-yl)-2-oxopropyl phosphate(2-) + L-glutamate <=> L-histidinol phosphate(1-) + 2-oxoglutarate in the intracellular. 5-Amino-2-oxopentanoate:2-oxoglutarate aminotransferase (EC 2.6.1.9), encoded by K60_016830 or K60_023150 or K60_039130.
- L-histidinol(1+) + phosphate <=> L-histidinol phosphate(1-) + H2O in the intracellular. L-Histidinol-phosphate phosphohydrolase (EC 3.1.3.15), encoded by K60_032560.
- 3-(imidazol-4-yl)-2-oxopropyl phosphate(2-) + H2O <=> D-erythro-1-(imidazol-4-yl)glycerol 3-phosphate(2-) in the intracellular. D-erythro-1-(Imidazol-4-yl)glycerol 3-phosphate hydro-lyase (EC 4.2.1.19), encoded by K60_016840.
- H(+) + D-erythro-1-(imidazol-4-yl)glycerol 3-phosphate(2-) + 5-amino-1-(5-phospho-D-ribosyl)imidazole-4-carboxamide(2-) + L-glutamate <=> 5-[(5-phospho-1-deoxy-D-ribulos-1-ylimino)methylamino]-1-(5-phospho-D-ribosyl)imidazole-4-carboxamide + L-glutamine zwitterion in the intracellular. R04558 (EC 2.4.2.-, 4.1.3.-), encoded by K60_016880 or K60_016850.
- 1-(5-phospho-D-ribosyl)-5-[(5-phospho-D-ribosylamino)methylideneamino]imidazole-4-carboxamide(4-) <=> 5-[(5-phospho-1-deoxy-D-ribulos-1-ylimino)methylamino]-1-(5-phospho-D-ribosyl)imidazole-4-carboxamide in the intracellular. N-(5'-Phospho-D-ribosylformimino)-5-amino-1- (5''-phospho-D-ribosyl)-4-imidazolecarboxamide ketol-isomerase (EC 5.3.1.16), encoded by K60_016860.
- 1-(5-phospho-D-ribosyl)-5-[(5-phospho-D-ribosylamino)methylideneamino]imidazole-4-carboxamide(4-) <=> 1-(5-phosphoribosyl)-5'-AMP + H2O in the intracellular. 1-(5-phospho-D-ribosyl)-AMP 1,6-hydrolase (EC 3.5.4.19), encoded by K60_016890.
- H2O + L-histidinal + NAD(+) <=> 2 H(+) + NADH(2-) + L-histidine zwitterion in the intracellular. L-histidinal:NAD+ oxidoreductase (EC 1.1.1.23), encoded by K60_016820.
- H(+) + NADH(2-) + L-histidinal <=> L-histidinol(1+) + NAD(+) in the intracellular. L-Histidinol:NAD+ oxidoreductase (EC 1.1.1.23), encoded by K60_016820.